One subsystem of C_reinhardtii_iCre1355_auto (ankueken/network_reduction_by_balanced_complexes), a genome-scale metabolic model of Chlamydomonas reinhardtii: 43 reactions and 28 genes.

1. alpha-Aminobutyryl histidine hydrolase, EC 3.4.13.18, 3.4.13.20, 3.4.13.3
   4-Aminobutanoate + L-Histidine => H2O + Homocarnosine  (cytosol)
   Genes: Cre13.g607000.t1.2

2. glutamate dehydrogenase, EC 1.4.1.2, 1.4.1.3, 1.4.1.4
   L-Glutamate + H2O + NAD+ => 2-Oxoglutarate + H+ + NADH + Ammonium  (chloroplast)

3. glutamate dehydrogenase [NAD(P)+], EC 1.4.1.13, 1.4.1.3, 1.4.1.4
   L-Glutamate + H2O + NADP+ => 2-Oxoglutarate + H+ + NADPH + Ammonium  (chloroplast)

4. acetylornithine transaminase
   N-Acetyl-L-glutamate 5-semialdehyde + L-Glutamate => N2-Acetyl-L-ornithine + 2-Oxoglutarate  (cytosol)
   Genes: Cre06.g278163.t1.1

5. glutamate N-acetyltransferase
   N2-Acetyl-L-ornithine + L-Glutamate => N-Acetyl-L-glutamate + L-Ornithine  (cytosol)
   Genes: Cre16.g694850.t1.2

6. acetylglutamate kinase
   N-Acetyl-L-glutamate + ATP => N-Acetyl-L-glutamyl 5-phosphate + ADP  (cytosol)
   Genes: Cre01.g015000.t1.2 or Cre17.g705700.t1.2

7. N-acetyl-gamma-glutamyl-phosphate reductase
   N-Acetyl-L-glutamyl 5-phosphate + H+ + NADPH => N-Acetyl-L-glutamate 5-semialdehyde + NADP+ + Phosphate  (cytosol)
   Genes: Cre03.g146187.t1.1

8. glutamate N-acetyltransferase
   N-Acetyl-L-glutamate + L-Ornithine => N2-Acetyl-L-ornithine + L-Glutamate  (cytosol)
   Genes: Cre16.g694850.t1.2

9. acetylornithine deacetylase aminoacylase
   N2-Acetyl-L-ornithine + H2O => Acetate + L-Ornithine  (cytosol)
   Genes: Cre02.g105500.t1.2

10. ornithine carbamoyltransferase, EC 2.1.3.3
   Carbamoyl phosphate + L-Ornithine => L-Citrulline + Phosphate  (cytosol)
   Genes: Cre12.g489700.t1.2

11. argininosuccinate synthase, EC 6.3.4.5
   L-Aspartate + ATP + L-Citrulline => AMP + N(omega)-(L-Arginino)succinate + 2 H+ + Diphosphate  (cytosol)
   Genes: Cre09.g416050.t1.2

12. argininosuccinate lyase, EC 4.3.2.1
   N(omega)-(L-Arginino)succinate => L-Arginine + Fumarate  (cytosol)
   Genes: Cre01.g021251.t1.1

13. arginine deiminase, EC 3.5.3.6
   L-Arginine + H+ + H2O => L-Citrulline + Ammonium  (cytosol)
   Genes: Cre08.g360350.t1.1 or Cre08.g360350.t2.1

14. ornithine carbamoyltransferase, EC 2.1.3.3
   L-Citrulline + Phosphate => Carbamoyl phosphate + L-Ornithine  (cytosol)
   Genes: Cre12.g489700.t1.2

15. arginine---tRNA ligase
   L-Arginine + ATP + tRNA(Arg) => AMP + L-Arginyl-tRNA(Arg) + H+ + Diphosphate  (cytosol)
   Genes: Cre03.g143887.t1.1

16. arginine-tRNA aminoacylhydrolase
   L-Arginyl-tRNA(Arg) + H2O => L-Arginine + tRNA(Arg)  (cytosol)
   Genes: Cre17.g747297.t1.1 or Cre02.g076600.t1.2

17. nitric-oxide synthase, EC 1.14.13.39
   L-Arginine + NADPH + O2 => L-Citrulline + 2 H+ + NADP+ + Nitric oxide  (cytosol)
   Genes: Cre09.g400550.t1.2

18. L-Arginine,NADPH:oxygen oxidoreductase (N-(omega)-hydroxyarginine-forming), EC 1.14.13.39
   L-Arginine + H+ + NADPH + O2 => H2O + NADP+ + N-(omega)-Hydroxyarginine  (cytosol)
   Genes: Cre09.g400550.t1.2

19. N-(omega)-Hydroxyarginine,NADPH:oxygen oxidoreductase (nitric-oxide-forming), EC 1.14.13.39
   H+ + NADPH + 2 N-(omega)-Hydroxyarginine + 2 O2 => 2 L-Citrulline + 2 H2O + NADP+ + 2 Nitric oxide  (cytosol)
   Genes: Cre09.g400550.t1.2

20. argininosuccinate lyase, EC 4.3.2.1
   L-Arginine + Fumarate => N(omega)-(L-Arginino)succinate  (cytosol)
   Genes: Cre01.g021251.t1.1

21. acetylornithine transaminase
   N2-Acetyl-L-ornithine + 2-Oxoglutarate => N-Acetyl-L-glutamate 5-semialdehyde + L-Glutamate  (cytosol)
   Genes: Cre06.g278163.t1.1

22. amino-acid N-acetyltransferase
   Acetyl-CoA + L-Glutamate => N-Acetyl-L-glutamate + CoA + H+  (cytosol)
   Genes: Cre02.g144800.t1.1

23. glutamate 5-kinase, EC 2.7.2.11
   ATP + L-Glutamate => ADP + L-Glutamate 5-phosphate  (cytosol)
   Genes: Cre17.g705850.t1.2

24. glutamate-5-semialdehyde dehydrogenase
   L-Glutamate 5-phosphate + H+ + NADPH => L-Glutamate 5-semialdehyde + NADP+ + Phosphate  (cytosol)
   Genes: Cre03.g146527.t1.1

25. Glutamate semialdehyde conversion
   L-Glutamate 5-semialdehyde => 1-Pyrroline-5-carboxylate + H+ + H2O  (cytosol)

26. pyrroline-5-carboxylate reductase, EC 1.5.1.2
   1-Pyrroline-5-carboxylate + 2 H+ + NADPH => NADP+ + L-Proline  (cytosol)
   Genes: Cre03.g154550.t1.1

27. proline---tRNA ligase
   ATP + L-Proline + tRNA(Pro) => AMP + H+ + Diphosphate + L-Prolyl-tRNA(Pro)  (cytosol)
   Genes: Cre09.g406200.t1.2 or Cre10.g429100.t1.2

28. proline-tRNA aminoacylhydrolase
   H2O + L-Prolyl-tRNA(Pro) => L-Proline + tRNA(Pro)  (cytosol)
   Genes: Cre17.g747297.t1.1 or Cre02.g076600.t1.2

29. Glutamate semialdehyde conversion
   1-Pyrroline-5-carboxylate + H+ + H2O => L-Glutamate 5-semialdehyde  (cytosol)

30. acetylornithine transaminase, mitochondria
   N-Acetyl-L-glutamate 5-semialdehyde + L-Glutamate => N2-Acetyl-L-ornithine + 2-Oxoglutarate  (mitochondria)
   Genes: Cre06.g278163.t1.1

31. acetylornithine transaminase, mitochondria
   N2-Acetyl-L-ornithine + 2-Oxoglutarate => N-Acetyl-L-glutamate 5-semialdehyde + L-Glutamate  (mitochondria)
   Genes: Cre06.g278163.t1.1

32. glutamate dehydrogenase, mitochondria, EC 1.4.1.2, 1.4.1.3, 1.4.1.4
   L-Glutamate + H2O + NAD+ => 2-Oxoglutarate + H+ + NADH + Ammonium  (mitochondria)
   Genes: Cre05.g232150.t1.2 or Cre09.g388800.t1.2

33. L-Ornithine:2-oxo-acid aminotransferase, EC 2.6.1.13
   2-Oxoglutarate + L-Ornithine => L-Glutamate 5-semialdehyde + L-Glutamate  (mitochondria)
   Genes: Cre11.g474800.t1.2

34. L-glutamate gamma-semialdehyde:NAD+ oxidoreductase
   L-Glutamate 5-semialdehyde + H2O + NAD+ => L-Glutamate + 2 H+ + NADH  (mitochondria)
   Genes: Cre12.g520350.t1.2

35. L-glutamate gamma-semialdehyde:NAD+ oxidoreductase
   L-Glutamate + 2 H+ + NADH => L-Glutamate 5-semialdehyde + H2O + NAD+  (mitochondria)
   Genes: Cre12.g520350.t1.2

36. L-proline:quinone oxidoreductase
   L-Proline + Ubiquinone => 1-Pyrroline-5-carboxylate + H+ + Ubiquinol  (mitochondria)
   Genes: Cre01.g036850.t1.2 or Cre16.g648350.t1.1

37. pyrroline-5-carboxylate reductase, mitochondria, EC 1.5.1.2
   1-Pyrroline-5-carboxylate + 2 H+ + NADPH => NADP+ + L-Proline  (mitochondria)
   Genes: Cre03.g154550.t1.1

38. (S)-1-pyrroline-5-carboxylate:NAD+ oxidoreductase
   1-Pyrroline-5-carboxylate + 2 H2O + NAD+ => L-Glutamate + H+ + NADH  (mitochondria)
   Genes: Cre12.g520350.t1.2

39. L-proline:quinone oxidoreductase
   1-Pyrroline-5-carboxylate + H+ + Ubiquinol => L-Proline + Ubiquinone  (mitochondria)
   Genes: Cre01.g036850.t1.2 or Cre16.g648350.t1.1

40. ornithine carbamoyltransferase, chloroplast, EC 2.1.3.3
   Carbamoyl phosphate + L-Ornithine => L-Citrulline + Phosphate  (chloroplast)
   Genes: Cre12.g489700.t1.2

41. ornithine carbamoyltransferase, chloroplast, EC 2.1.3.3
   L-Citrulline + Phosphate => Carbamoyl phosphate + L-Ornithine  (chloroplast)
   Genes: Cre12.g489700.t1.2

42. ornithine carbamoyltransferase, mitochondrial, EC 2.1.3.3
   Carbamoyl phosphate + L-Ornithine => L-Citrulline + Phosphate  (mitochondria)
   Genes: Cre12.g489700.t1.2

43. ornithine carbamoyltransferase, mitochondrial, EC 2.1.3.3
   L-Citrulline + Phosphate => Carbamoyl phosphate + L-Ornithine  (mitochondria)
   Genes: Cre12.g489700.t1.2

Genes: Cre06.g278163.t1.1, Cre16.g694850.t1.2, Cre12.g520350.t1.2, Cre01.g036850.t1.2, Cre16.g648350.t1.1, Cre02.g144800.t1.1, Cre13.g607000.t1.2, Cre03.g146187.t1.1, Cre01.g015000.t1.2, Cre17.g705700.t1.2, Cre02.g105500.t1.2, Cre08.g360350.t1.1, Cre08.g360350.t2.1, Cre03.g143887.t1.1, Cre03.g146527.t1.1, Cre09.g400550.t1.2, Cre11.g474800.t1.2, Cre03.g154550.t1.1, Cre09.g406200.t1.2, Cre10.g429100.t1.2, Cre17.g747297.t1.1, Cre02.g076600.t1.2, Cre01.g021251.t1.1, Cre12.g489700.t1.2, Cre09.g416050.t1.2, Cre17.g705850.t1.2, Cre05.g232150.t1.2, Cre09.g388800.t1.2

Subsystem: Arginine and proline metabolism